# DNA replication - Streptococcus intermedius C270
KEGG pathway siu03030
Organism: Streptococcus intermedius C270 (Prokaryotes > Bacteria > Bacilli > Streptococcus)
Projected from a reference pathway through KEGG orthologs, so not all of it need apply to this organism.
Class: Genetic Information Processing > Replication and repair

A complex network of interacting proteins and enzymes is required for DNA replication. Generally, DNA replication follows a multistep enzymatic pathway. At the DNA replication fork, a DNA helicase (DnaB or MCM complex) precedes the DNA synthetic machinery and unwinds the duplex parental DNA in cooperation with the SSB or RPA. On the leading strand, replication occurs continuously in a 5 to 3 direction, whereas on the lagging strand, DNA replication occurs discontinuously by synthesis and joining of short Okazaki fragments. In prokaryotes, the leading strand replication apparatus consists of a DNA polymerase (pol III core), a sliding clamp (beta), and a clamp loader (gamma delta complex). The DNA primase (DnaG) is needed to form RNA primers. Normally, during replication of the lagging-strand DNA template, an RNA primer is removed either by an RNase H or by the 5 to 3 exonuclease activity of DNA pol I, and the DNA ligase joins the Okazaki fragments. In eukaryotes, three DNA polymerases (alpha, delta, and epsilon) have been identified. DNA primase forms a permanent complex with DNA polymerase alpha. PCNA and RFC function as a clamp and a clamp loader. FEN 1 and RNase H1 remove the RNA from the Okazaki fragments and DNA ligase I joins the DNA.

Genes:
dnaE (SII_0515): DNA polymerase III, alpha subunit [K02337; EC 2.7.7.7]
polC (SII_1590): DNA polymerase III subunit alpha, Gram-positive type [K03763; EC 2.7.7.7]
dnaX (SII_0689): DNA polymerase III subunits gamma and tau [K02343; EC 2.7.7.7]
holB (SII_1239): DNA polymerase III subunit delta' [K02341; EC 2.7.7.7]
holA (SII_1179): DNA polymerase III subunit delta [K02340; EC 2.7.7.7]
dnaN (SII_0002): DNA polymerase III subunit beta [K02338; EC 2.7.7.7]
dnaB (SII_1839): replicative DNA helicase [K02314; EC 5.6.2.3]
dnaG (SII_0822): DNA primase [K02316; EC 2.7.7.101]
SII_0293: single strand binding protein [K03111]
SII_0877: hypothetical protein [K03111]
ssb (SII_1621): single-stranded DNA-binding protein [K03111]
rnhB (SII_0768): ribonuclease HII [K03470; EC 3.1.26.4]
rnhC (SII_0237): ribonuclease HIII [K03471; EC 3.1.26.4]
polA (SII_1736): DNA polymerase I [K02335; EC 2.7.7.7]
ligA (SII_0751): NAD-dependent DNA ligase [K01972; EC 6.5.1.2]
